itaconate degradation in Isoalcanivorax pacificus
Subsystem of Alcanivorax-pacificus (paromita98/RECONSTRUCTION-OF-GENOME-SCALE-METABOLIC-MODEL), a genome-scale metabolic model of Isoalcanivorax pacificus. It holds 7 reactions and 3 genes.

1. (3S)-citramalyl-CoA pyruvate-lyase (acetyl-CoA-forming), EC 4.1.3.25
   L-Citramalyl-CoA <=> H+ + Pyruvate + Acetyl-CoA  (cytosol)

2. Succinate:CoA ligase (GDP-forming), EC 6.2.1.4
   CoA + GTP + Succinate => Phosphate + GDP + Succinyl-CoA  (cytosol)
   Genes: NZ_CP004387_1_1789479_1790621 and NZ_CP004387_1_1790645_1791502

3. Succinate:CoA ligase (IDP-forming), EC 6.2.1.4
   CoA + Succinate + ITP => Phosphate + Succinyl-CoA + IDP  (cytosol)
   Genes: NZ_CP004387_1_1789479_1790621 and NZ_CP004387_1_1790645_1791502

4. Itaconate:CoA ligase (IDP-forming), EC 6.2.1.4
   H+ + CoA + ITP + Itaconate <=> Phosphate + IDP + Itaconyl-CoA  (cytosol)
   Genes: NZ_CP004387_1_1789479_1790621 and NZ_CP004387_1_1790645_1791502

5. Itaconate:CoA ligase (GDP-forming), EC 6.2.1.4
   H+ + CoA + GTP + Itaconate <=> Phosphate + GDP + Itaconyl-CoA  (cytosol)
   Genes: NZ_CP004387_1_1789479_1790621 and NZ_CP004387_1_1790645_1791502

6. Citramalyl-CoA hydro-lyase, EC 4.2.1.56
   Citramalyl-CoA <=> H2O + Itaconyl-CoA  (cytosol)
   Genes: NZ_CP004387_1_1478013_1477192

7. (3S)-citramalyl-CoA hydro-lyase (itaconyl-CoA-forming), EC 4.2.1.56
   L-Citramalyl-CoA <=> H2O + Itaconyl-CoA  (cytosol)
   Genes: NZ_CP004387_1_1478013_1477192